EcscoGEM (Sco-GEM): Intracellular demand
Organism: Streptomyces coelicolor A3(2)
4 reactions.
The model file names no subsystems; reactions are grouped by the subsystem or pathway that their identifiers have in BiGG, VMH, KEGG or MetaCyc, so a group may be only a fragment of its pathway.

Boundary reactions, cytoplasm, leaves the system: p-Cresol; 5'-deoxyribose; Aminoacetaldehyde; S-Adenosyl-4-methylthio-2-oxobutanoate.